Lactobacillus plantarum strain P42 (Tjmoutinho/Lactobacillus): Naphthalene degradation
Organism: Lactiplantibacillus plantarum
7 reactions and 6 genes.
The model file names no subsystems; reactions are grouped by the subsystem or pathway that their identifiers have in BiGG, VMH, KEGG or MetaCyc, so a group may be only a fragment of its pathway.

- H2O + NAD + 3-Methylsalicylaldehyde ⇌ NADH + 2 H+ + 3-Methylsalicylate in the cytosol. rxn04723 (EC 1.2.1.-), encoded by 1590_._329_._peg_._2910.
- NAD + (2-Naphthyl)methanol ⇌ NADH + H+ + 2-Naphthaldehyde in the cytosol. (2-naphthyl)methanol:NAD+ oxidoreductase (EC 1.1.1.1), encoded by 1590_._329_._peg_._1137 or 1590_._329_._peg_._1669 or 1590_._329_._peg_._2145 or 1590_._329_._peg_._269 or 1590_._329_._peg_._643.
- H2O + NAD + 2-Naphthaldehyde ⇌ NADH + 2 H+ + 2-Naphthoic acid in the cytosol. rxn04737 (EC 1.2.1.-), encoded by 1590_._329_._peg_._2910.
- H2O + NAD + Salicylaldehyde ⇌ NADH + 2 H+ + SALC in the cytosol. salicylaldehyde:NAD+ oxidoreductase (EC 1.2.1.-, 1.2.1.65), encoded by 1590_._329_._peg_._2910.
- NAD + 1-Naphthalenemethanol ⇌ NADH + H+ + 1-Naphthaldehyde in the cytosol. 1-hydroxymethylnaphthalene:NAD+ oxidoreductase (EC 1.1.1.1), encoded by 1590_._329_._peg_._1137 or 1590_._329_._peg_._1669 or 1590_._329_._peg_._2145 or 1590_._329_._peg_._269 or 1590_._329_._peg_._643.
- H2O + NAD + 1-Naphthaldehyde ⇌ NADH + 2 H+ + 1-Naphthoic acid in the cytosol. rxn04727 (EC 1.2.1.-), encoded by 1590_._329_._peg_._2910.
- H2O + NAD + 4-Hydroxymethylsalicylaldehyde ⇌ NADH + 2 H+ + 4-Hydroxymethylsalicylate in the cytosol. rxn04744 (EC 1.2.1.-), encoded by 1590_._329_._peg_._2910.